allantoin degradation to ureidoglycolate I (urea producing) in Flavonifractor plautii
Subsystem of YL31 (AGStecher/OMM12-Resource), a genome-scale metabolic model of Flavonifractor plautii. It holds 3 reactions and 1 gene.

- H2O + Allantoin → Allantoate in the cytosol. Allantoin amidohydrolase (EC 3.5.2.5), encoded by QQR05727_1.
- H2O + (R)-Allantoin → Allantoate in the cytosol. Allantoin amidohydrolase (EC 3.5.2.5), encoded by QQR05727_1.
- H2O + (S)-(+)-allantoin → Allantoate in the cytosol. (S)(+)-Allantoin amidohydrolase (EC 3.5.2.5), encoded by QQR05727_1.